One subsystem of KBase model GCF_000145255.1, a genome-scale metabolic model of Gallionella capsiferriformans ES-2: 10 reactions.
The model file names no subsystems; reactions are grouped by the subsystem or pathway that their identifiers have in BiGG, VMH, KEGG or MetaCyc, so a group may be only a fragment of its pathway.

reaction | equation | compartment | EC | gene rule | PMID
LPS heptose kinase I (LPS core synthesis) | ATP + heptosyl-heptosyl-kdo2-lipidA → ADP + 4 H+ + phospho-heptosyl-heptosyl-kdo2-lipidA | cytosol | - | - | -
heptosyltransferase III (LPS core synthesis) | ADP-L-glycero-D-manno-heptose + phospho-heptosyl-heptosyl-kdo2-lipidA → ADP + heptosyl-phospho-heptosyl-heptosyl-kdo2-lipidA | cytosol | - | - | -
LPS heptose kinase II (LPS core synthesis) | ATP + heptosyl-phospho-heptosyl-heptosyl-kdo2-lipidA → ADP + H+ + phospho-heptosyl-phospho-heptosyl-heptosyl-kdo2-lipidA | cytosol | - | - | -
3-deoxy-D-manno-octulosonic acid transferase III (LPS core biosynthesis) | CMP-KDO + phospho-heptosyl-phospho-heptosyl-heptosyl-kdo2-lipidA → CMP + H+ + kdo-phospho-heptosyl-phospho-heptosyl-heptosyl-kdo2-lipidA | cytosol | - | - | -
rhamnosyltransferase I (LPS core biosynthesis) | 4 H+ + dTDP-rhamnose + kdo-phospho-heptosyl-phospho-heptosyl-heptosyl-kdo2-lipidA → dTDP + inner core oligosaccharide lipid A | cytosol | - | - | -
glucosyltransferase I (LPS core synthesis) | UDP-glucose + inner core oligosaccharide lipid A → UDP + 4 H+ + glucosyl-inner core oligosaccharide lipid A | cytosol | - | - | -
galactosyltransferase I (LPS core synthesis) | UDP-glucose + glucosyl-inner core oligosaccharide lipid A → UDP + galactosyl-glucosyl-inner core oligosaccharide lipid A | cytosol | - | - | -
glucosyltransferase II (LPS core synthesis) | UDP-glucose + galactosyl-glucosyl-inner core oligosaccharide lipid A → UDP + glucosyl-galactosyl-glucosyl-inner core oligosaccharide lipid A | cytosol | - | - | -
glucosyltransferase III (LPS core synthesis) | UDP-glucose + glucosyl-galactosyl-glucosyl-inner core oligosaccharide lipid A → UDP + glucosyl-glucosyl-galactosyl-glucosyl-inner core oligosaccharide lipid A | cytosol | - | - | -
heptosyltransferase IV (LPS core synthesis) | ADP-L-glycero-D-manno-heptose + glucosyl-glucosyl-galactosyl-glucosyl-inner core oligosaccharide lipid A → ADP + core oligosaccharide lipid A | cytosol | - | - | -

Subsystem: Lipopolysaccharide Biosynthesis / Recycling